Citric Acid Cycle in an organism or community that the file does not name
Subsystem of SRR9220731.asm1 (Gibbons-Lab/2021_microbiome_course_data), a genome-scale metabolic model of an organism or community that the file does not name. It holds 13 reactions and 17 genes.
The model file names no subsystems; reactions are grouped by the subsystem or pathway that their identifiers have in BiGG, VMH, KEGG or MetaCyc, so a group may be only a fragment of its pathway.

reaction | equation | compartment | EC | gene rule | PMID
FRD | FADH2 + Fumarate → FAD + Succinate | cytosol | 1.3.5.1 | k141_36_28 or (k141_36_27 and k141_36_28) | -
Succinyl-CoA synthetase (ADP-forming) | ATP + CoA + Succinate ⇌ ADP + Phosphate + Succinyl-CoA | cytosol | 6.2.1.5 | k141_12_28 and k141_12_29 | -
Fumarate reductase | Fumarate + Menaquinol 8 → Menaquinone 8 + Succinate | cytosol | - | k141_28_41 or k141_36_28 or (k141_36_27 and k141_36_28) | -
Fumarate reductase | 2-Demethylmenaquinol 8 + Fumarate → 2-Demethylmenaquinone 8 + Succinate | cytosol | 1.3.99.1 | k141_28_41 or k141_36_28 or (k141_36_27 and k141_36_28) | -
Fumarase | Fumarate + H2O ⇌ L-Malate | cytosol | 4.2.1.2 | k141_65_90 | -
Malate dehydrogenase | L-Malate + NAD+ ⇌ H+ + NADH + Oxaloacetate | cytosol | 1.1.1.299, 1.1.1.37 | k141_12_50 or k141_44_166 or k141_58_39 | -
Citrate synthase | Acetyl-CoA + H2O + Oxaloacetate → Citrate + CoA + H+ | cytosol | 2.3.3.1, 2.3.3.16, 2.3.3.3 | k141_55_61 | -
Aconitate hydratase | Citrate ⇌ Isocitrate | cytosol | 4.2.1.3 | k141_15_64 or k141_35_23 or (k141_35_22 and k141_35_23) | -
Aconitase (half-reaction B, Isocitrate hydro-lyase) | Cis-Aconitate + H2O ⇌ Isocitrate | cytosol | 4.2.1.3 | k141_15_64 or k141_35_23 | -
Isocitrate dehydrogenase (NADP) | Isocitrate + NADP+ ⇌ 2-Oxoglutarate + CO2 + NADPH | cytosol | 1.1.1.42 | k141_26_23 or k141_8_29 | -
2-Oxogluterate dehydrogenase | 2-Oxoglutarate + CoA + NAD+ → CO2 + NADH + Succinyl-CoA | cytosol | 1.2.1.52, 1.2.4.2, 1.8.1.4, 2.3.1.61 | k141_23_85 or k141_64_81 | -
Aconitase (half-reaction A, Citrate hydro-lyase) | Citrate ⇌ Cis-Aconitate + H2O | cytosol | 4.2.1.3 | k141_15_64 or k141_35_23 | -
Succinate dehydrogenase | FADH2 + Fumarate → FAD + Succinate | cytosol | 1.3.5.1 | k141_36_28 or (k141_36_27 and k141_36_28) | -